Anaplerotic Reactions in Corynebacterium kroppenstedtii DSM 44385
Subsystem of EMBL GEMs Corynebacterium kroppenstedtii DSM 44385, a genome-scale metabolic model of Corynebacterium kroppenstedtii DSM 44385. It holds 6 reactions and 7 genes.
The model file names no subsystems; reactions are grouped by the subsystem or pathway that their identifiers have in BiGG, VMH, KEGG or MetaCyc, so a group may be only a fragment of its pathway.

1. Isocitrate lyase (ICL), EC 4.1.3.1
   Isocitrate => Glyoxylate + Succinate  (cytosol)
   Genes: aceA [WP_012732554_1]

2. Malate synthase (MALS), EC 2.3.3.9
   Acetyl-CoA + Glyoxylate + H2O => CoA + H+ + L-Malate  (cytosol)
   Genes: CKROP_RS09620 [WP_012732553_1]

3. Malic enzyme (NAD) (ME1), EC 1.1.1.39
   L-Malate + NAD+ => CO2 + NADH + Pyruvate  (cytosol)
   Genes: CKROP_RS02660 [WP_012731199_1]

4. Inorganic diphosphatase (PPA), EC 3.6.1.1
   H2O + Diphosphate => H+ + 2 Phosphate  (cytosol)
   Genes: CKROP_RS08180 [WP_012732267_1] or CKROP_RS09455 [WP_041628928_1] or WP_081429470.1

5. Inorganic triphosphatase (PPA2), EC 3.6.1.25
   H2O + Inorganic triphosphate => H+ + Phosphate + Diphosphate  (cytosol)
   Genes: CKROP_RS09455 [WP_041628928_1]

6. Phosphoenolpyruvate carboxykinase (PPCK), EC 4.1.1.49
   ATP + Oxaloacetate => ADP + CO2 + Phosphoenolpyruvate  (cytosol)
   Genes: CKROP_RS01235 [WP_012730928_1]

Genes: aceA, CKROP_RS09620, CKROP_RS02660, CKROP_RS08180, CKROP_RS09455, WP_081429470.1, CKROP_RS01235